# Arginine biosynthesis - Marinobacter sp. CP1
KEGG pathway mari00220
Organism: Marinobacter sp. CP1 (Prokaryotes > Bacteria > other Gammaproteobacteria > Marinobacter)
Projected from a reference pathway through KEGG orthologs, so not all of it need apply to this organism.
Class: Metabolism > Amino acid metabolism

Arginine biosynthesis, ornithine => arginine (module M00844, complete in this genome):
(1) Carbamoyl phosphate + L-Ornithine => L-Citrulline. Carbamoyl phosphate + L-Ornithine <=> Orthophosphate + L-Citrulline (R01398, EC 2.1.3.3). Catalysed by ornithine carbamoyltransferase: ACP86_10655, ACP86_14870.
(2) L-Citrulline + L-Aspartate => N-(L-Arginino)succinate. ATP + L-Citrulline + L-Aspartate <=> AMP + Diphosphate + N-(L-Arginino)succinate (R01954, EC 6.3.4.5). Catalysed by argininosuccinate synthase: ACP86_02040.
(3) N-(L-Arginino)succinate => L-Arginine + Fumarate. N-(L-Arginino)succinate <=> Fumarate + L-Arginine (R01086, EC 4.3.2.1). Catalysed by argininosuccinate lyase: ACP86_12310.

Arginine biosynthesis, glutamate => acetylcitrulline => arginine (module M00845, partly present):
(1) L-Glutamate => N-Acetyl-L-glutamate. Acetyl-CoA + L-Glutamate <=> CoA + N-Acetyl-L-glutamate (R00259, EC 2.3.1.1). Catalysed by glutamate N-acetyltransferase / amino-acid N-acetyltransferase: argJ (ACP86_14290); amino-acid N-acetyltransferase: ACP86_07090.
(2) N-Acetyl-L-glutamate => N-Acetyl-L-glutamate 5-phosphate. ATP + N-Acetyl-L-glutamate <=> ADP + N-Acetyl-L-glutamate 5-phosphate (R02649, EC 2.7.2.8). Catalysed by acetylglutamate kinase: ACP86_07105.
(3) N-Acetyl-L-glutamate 5-phosphate => N-Acetyl-L-glutamate 5-semialdehyde. N-Acetyl-L-glutamate 5-semialdehyde + Orthophosphate + NADP+ <=> N-Acetyl-L-glutamate 5-phosphate + NADPH + H+ (R03443, EC 1.2.1.38). Catalysed by N-acetyl-gamma-glutamyl-phosphate reductase: ACP86_12885.
(4) N-Acetyl-L-glutamate 5-semialdehyde => N-Acetylornithine. Reaction R02283. No gene is listed for this step.
(5) N-Acetylornithine + Carbamoyl phosphate => N-Acetyl-L-citrulline. Reaction R07245. No gene is listed for this step.
(6) N-Acetyl-L-citrulline => L-Citrulline. N-Acetyl-L-citrulline + H2O <=> Acetate + L-Citrulline (R09107, EC 3.5.1.16). Catalysed by acetylornithine deacetylase: ACP86_07095.
(7) L-Citrulline + L-Aspartate => N-(L-Arginino)succinate. Reaction R01954 (ACP86_02040), as in step 2 of module M00844.
(8) N-(L-Arginino)succinate => L-Arginine + Fumarate. Reaction R01086 (ACP86_12310), as in step 3 of module M00844.

Ornithine biosynthesis, glutamate => ornithine (module M00028, partly present):
(1) L-Glutamate => N-Acetyl-L-glutamate. Reaction R00259 (argJ, ACP86_07090), as in step 1 of module M00845.
(2) N-Acetyl-L-glutamate => N-Acetyl-L-glutamate 5-phosphate. Reaction R02649 (ACP86_07105), as in step 2 of module M00845.
(3) N-Acetyl-L-glutamate 5-phosphate => N-Acetyl-L-glutamate 5-semialdehyde. Reaction R03443 (ACP86_12885), as in step 3 of module M00845.
(4) N-Acetyl-L-glutamate 5-semialdehyde => N-Acetylornithine. Reaction R02283. No gene is listed for this step.
(5) N-Acetylornithine => L-Ornithine. N-Acetylornithine + H2O <=> Acetate + L-Ornithine (R00669, EC 3.5.1.16). Catalysed by acetylornithine deacetylase: ACP86_07095. Alternatively: N-Acetylornithine + L-Glutamate <=> L-Ornithine + N-Acetyl-L-glutamate (R02282, EC 2.3.1.35). Catalysed by glutamate N-acetyltransferase / amino-acid N-acetyltransferase: argJ.

Ornithine-ammonia cycle (module M00978, partly present):
(1) Ammonia => L-Glutamine. ATP + L-Glutamate + Ammonia <=> ADP + Orthophosphate + L-Glutamine (R00253, EC 6.3.1.2). Catalysed by glutamine synthetase: ACP86_06385, glnA (ACP86_13250), ACP86_15780.
(2) L-Glutamine => Carbamoyl phosphate. 2 ATP + L-Glutamine + HCO3- + H2O <=> 2 ADP + Orthophosphate + L-Glutamate + Carbamoyl phosphate (R00575, EC 6.3.5.5). Catalysed by carbamoyl-phosphate synthase large subunit: carB (ACP86_05890); carbamoyl-phosphate synthase small subunit: ACP86_05895.
(3) Carbamoyl phosphate => L-Citrulline. Reaction R01398 (ACP86_10655, ACP86_14870), as in step 1 of module M00844.
(4) L-Citrulline => N-(L-Arginino)succinate. Reaction R01954 (ACP86_02040), as in step 2 of module M00844.
(5) N-(L-Arginino)succinate => L-Arginine. Reaction R01086 (ACP86_12310), as in step 3 of module M00844.
(6) L-Arginine => CO2 + Ammonia. Reaction R13308. No gene is listed for this step.

Further reactions:
- L-Glutamate <=> Ammonia. L-Glutamate + NAD+ + H2O <=> 2-Oxoglutarate + Ammonia + NADH + H+ (R00243, EC 1.4.1.2). Catalysed by glutamate dehydrogenase: ACP86_01500.
- Ammonia <=> Carbamoyl phosphate. ATP + Ammonia + HCO3- <=> ADP + Carbamoyl phosphate + H2O (R00150, EC 2.7.2.2). Catalysed by carbamate kinase: ACP86_10660.
- L-Glutamate <=> Ammonia. L-Glutamate + NADP+ + H2O <=> 2-Oxoglutarate + Ammonia + NADPH + H+ (R00248, EC 1.4.1.4). Catalysed by glutamate dehydrogenase (NADP+): ACP86_11335.
- L-Arginine <=> L-Citrulline. L-Arginine + H2O <=> L-Citrulline + Ammonia (R00552, EC 3.5.3.6). Catalysed by arginine deiminase: ACP86_10650.
- L-Glutamine => Ammonia. L-Glutamine + H2O <=> L-Glutamate + Ammonia (R00256, EC 6.3.5.5). Catalysed by carbamoyl-phosphate synthase large subunit: carB; carbamoyl-phosphate synthase small subunit: ACP86_05895.
- Urea <=> Urea-1-carboxylate. ATP + Urea + HCO3- <=> ADP + Orthophosphate + Urea-1-carboxylate (R00774, EC 6.3.4.6). Catalysed by urea/guanidine carboxylase: ACP86_06360.
- Urea-1-carboxylate => CO2. Urea-1-carboxylate + H2O <=> 2 CO2 + 2 Ammonia (R00005, EC 3.5.1.54). Catalysed by allophanate hydrolase: ACP86_04620.
- Urea => Ammonia + HCO3-. Urea + 2 H2O <=> HCO3- + 2 Ammonia (R13420, EC 3.5.1.5). Catalysed by urease subunit alpha: ureC (ACP86_04570); urease subunit beta: ureB (ACP86_04575); urease subunit gamma: ureA (ACP86_04580).
- 2-Oxoglutarate => L-Glutamate. L-Alanine + 2-Oxoglutarate <=> Pyruvate + L-Glutamate (R00258, EC 2.6.1.2). Catalysed by alanine-synthesizing transaminase: ACP86_00620.
- 2-Oxoglutarate => L-Glutamate. L-Aspartate + 2-Oxoglutarate <=> Oxaloacetate + L-Glutamate (R00355, EC 2.6.1.1). Catalysed by aspartate aminotransferase: ACP86_06875, ACP86_17870; aspartate aminotransferase: ACP86_15400.

Compounds on the reference map, across all species:
CO2; Ammonia; L-Glutamate; 2-Oxoglutarate; L-Aspartate; L-Arginine; L-Glutamine; L-Ornithine; Urea; Fumarate; Carbamoyl phosphate; L-Citrulline; N-Acetylornithine; N-Acetyl-L-glutamate; Urea-1-carboxylate; N-Acetyl-L-glutamate 5-semialdehyde; N-(L-Arginino)succinate; N-Acetyl-L-glutamate 5-phosphate; N-Acetyl-L-citrulline; LysW-L-glutamate; LysW-L-glutamyl 5-phosphate; LysW-L-glutamate 5-semialdehyde; LysW-L-ornithine

Modules complete in this genome:
- Arginine biosynthesis, ornithine => arginine (M00844)

Related pathways:
- Citrate cycle (TCA cycle); Pyrimidine metabolism; Alanine, aspartate and glutamate metabolism; Arginine and proline metabolism; D-Amino acid metabolism; Nitrogen metabolism
